One subsystem of TorientalisShintoku (maureencarey/paradigm), a genome-scale metabolic model of an organism or community that the file does not name: 5 reactions and 4 genes.
The model file names no subsystems; reactions are grouped by the subsystem or pathway that their identifiers have in BiGG, VMH, KEGG or MetaCyc, so a group may be only a fragment of its pathway.

reaction | equation | compartment | EC | gene rule | PMID
Cytochrome c oxidase  He   2 | 2 Ferrocytochrome c C42H50FeN8O6S2 [cytosol] + 6 H+ [cytosol] + 0.5 O2 [cytosol] → 2 Ferricytochrome c C42H50FeN8O6S2 [cytosol] + H2O [cytosol] + 4 H+ [extracellular space] | several | 1.9.3.1 | TOT_060000001-t26_1-p1 | -
L lactate dehydrogenase  2 Hydroxybutanoic acid | 2 Hydroxybutyrate + NAD+ → 2-Oxobutanoate + H+ + NADH | cytosol | 1.1.1.27 | TOT_010001117-t26_1-p1 | -
Heme O synthase | Farnesyl diphosphate + H2O + Protoheme C34H30FeN4O4 → H+ + Heme O C49H56FeN4O5 + Diphosphate | cytosol | 2.5.1.- | TOT_040000633-t26_1-p1 | -
NADH dehydrogenase  Menaquinone 7  no proton | H+ + Menaquinone 7 + NADH → Menaquinol 7 + NAD+ | cytosol | - | TOT_030000331-t26_1-p1 | -
Menauinol oxidase  72 protons | 4 H+ [cytosol] + Menaquinol 7 [cytosol] + 0.5 O2 [cytosol] → H2O [cytosol] + 4 H+ [extracellular space] + Menaquinone 7 [cytosol] | several | - | TOT_060000001-t26_1-p1 | -

Genes: TOT_030000331-t26_1-p1, TOT_060000001-t26_1-p1, TOT_010001117-t26_1-p1, TOT_040000633-t26_1-p1

Subsystem: Membrane bioenergetics